Path2Models BMID000000140356: Reactions with no subsystem (part 5 of 7)
Organism: Azospirillum lipoferum (strain 4B)
997 reactions and 801 genes.

550. MNXR9219_i, EC 2.1.1.196
   2 H(+) + S-adenosyl-L-methionine + cobalt-precorrin-7 ⇌ CO(2) + S-adenosyl-L-homocysteine + cobalt-precorrin-8x  (intracellular)

551. MNXR37818_i
   cobalt-precorrin-8x ⇌ cobyrinate  (intracellular)

552. MNXR36765_i, EC 2.1.1.131
   2 H(+) + precorrin-4(8-) + S-adenosyl-L-homocysteine ⇌ S-adenosyl-L-methionine + precorrin-3B  (intracellular)
   Genes: MetaCyc_GJAA_5308_MONOMER

553. S-Adenosyl-L-methionine:unsaturated-phospholipid methyltransferase (cyclizing) (MNXR19362_i), EC 2.1.1.79
   H(+) + S-adenosyl-L-homocysteine + a phospholipid cyclopropane fatty acid ⇌ a phospholipid olefinic fatty acid + S-adenosyl-L-methionine  (intracellular)
   Genes: MetaCyc_GJAA_5472_MONOMER or MetaCyc_GJAA_1571_MONOMER
   KEGG R03411

554. RXN-13826
   precorrin-7: C44H52N4O14 + S-adenosyl-L-methionine ⇌ precorrin-8X(7-) + S-adenosyl-L-homocysteine + 2 H(+)  (intracellular)
   Genes: MetaCyc_GJAA_5306_MONOMER

555. RXN-13824
   precorrin-6B + S-adenosyl-L-methionine ⇌ precorrin-7: C44H52N4O14 + S-adenosyl-L-homocysteine + CO(2) + 3 H(+)  (intracellular)
   Genes: MetaCyc_GJAA_5306_MONOMER

556. MNXR49698_i, EC 2.1.1.-
   S-adenosyl-L-homocysteine + a methylated methyl acceptor ⇌ S-adenosyl-L-methionine + a demethylated methyl acceptor  (intracellular)

557. MNXR49368_i
   H(+) + stachydrine + a demethylated methyl acceptor ⇌ monomethyl proline + a methylated methyl acceptor  (intracellular)

558. MNXR49369_i
   H(+) + monomethyl proline + a demethylated methyl acceptor ⇌ L-proline + a methylated methyl acceptor  (intracellular)
   Genes: MetaCyc_GJAA_3715_MONOMER

559. MNXR61747_i, EC 3.4.11.5
   L-proline + a peptide ⇌ a L-prolyl peptide + H2O  (intracellular)
   Genes: MetaCyc_GJAA_2960_MONOMER

560. MNXR5286_i, EC 2.1.1.107
   H(+) + 2 S-adenosyl-L-homocysteine + precorrin-2(7-) ⇌ 2 S-adenosyl-L-methionine + uroporphyrinogen III(8-)  (intracellular)
   Genes: MetaCyc_GJAA_5302_MONOMER

561. MNXR32575_i, EC 4.2.1.75
   H2O + uroporphyrinogen III(8-) ⇌ hydroxymethylbilane  (intracellular)
   Genes: MetaCyc_GJAA_5862_MONOMER or MetaCyc_GJAA_239_MONOMER

562. MNXR37222_i, EC 2.5.1.61
   4 H(+) + H2O + 4 porphobilinogen(1-) ⇌ 4 H(+) + 4 NH4(+) + hydroxymethylbilane  (intracellular)
   Genes: MetaCyc_GJAA_240_MONOMER

563. MNXR24226_i
   H(+) + NH4(+) ⇌ NH4(+)  (intracellular)

564. 2,3-diaminopropanoate ammonia-lyase (adding water; pyruvate-forming) (MNXR1428_i), EC 4.3.1.15
   H(+) + 3-amino-L-alanine + H2O ⇌ 2 NH4(+) + pyruvate  (intracellular)
   Genes: MetaCyc_GJAA_3195_MONOMER
   KEGG R00195

565. MNXR63081_i
   4-aminophenol ⇌ NH4(+) + hydroquinone  (intracellular)

566. MNXR63082_i
   benzene-1,2,4-triol ⇌ hydroquinone  (intracellular)

567. N-carbamoyl-L-amino acid amidohydrolase (MNXR16285_i), EC 3.5.1.87
   CO(2) + NH4(+) + an L-amino acid ⇌ N-carbamoyl-L-amino acid + H2O  (intracellular)
   Genes: MetaCyc_GJAA_5979_MONOMER or MetaCyc_GJAA_5565_MONOMER or MetaCyc_GJAA_4895_MONOMER
   KEGG R05782

568. MNXR21397_i, EC 6.3.1.-
   H(+) + diphosphate(3-) + N-acetylmuramoyl-L-alanyl-D-isoglutaminyl-N-(β-D-asparaginyl)-L-lysyl-D-alanyl-D-alanine-diphosphoundecaprenyl-N-acetylglucosamine + AMP ⇌ N-acetylmuramoyl-L-alanyl-D-isoglutaminyl-N-(β-D-asparatyl)-L-lysyl-D-alanyl-D-alanine-diphosphoundecaprenyl-N-acetylglucosamine + NH4(+) + ATP  (intracellular)
   Genes: MetaCyc_GJAA_4164_MONOMER

569. MNXR55115_i, EC 3.5.1.6
   H(+) + H(+) + 3-ureido-isobutyrate + H2O ⇌ CO(2) + NH4(+) + (R)-3-aminoisobutyric acid zwitterion  (intracellular)

570. MNXR63796_i, EC 2.3.1.41
   H(+) + a dodecanoyl-[acp] + malonyl-CoA ⇌ CoA + CO(2) + a 3-oxo-myristoyl-[acp]  (intracellular)
   Genes: MetaCyc_GJAA_6206_MONOMER or MetaCyc_GJAA_3686_MONOMER

571. MNXR37884_i, EC 2.3.1.41
   CO(2) + a 3-oxo-myristoyl-[acp] + holo-[acyl-carrier protein] ⇌ a dodecanoyl-[acp] + a malonyl-[acp]  (intracellular)

572. MNXR62017_i, EC 2.3.1.39
   H(+) + holo-[acyl-carrier protein] + malonyl-CoA ⇌ CoA + a malonyl-[acp]  (intracellular)
   Genes: MetaCyc_GJAA_1565_MONOMER

573. MNXR62388_i, EC 2.3.1.180
   a 3-oxo-glutaryl-[acp] methyl ester + CoA + CO(2) ⇌ a malonyl-[acp] + malonyl-CoA methyl ester  (intracellular)

574. MNXR36778_i, EC 2.3.1.179
   a 3-oxo-cis-vaccenoyl-[acp] + CO(2) + holo-[acyl-carrier protein] ⇌ a palmitoleoyl-[acp] + a malonyl-[acp]  (intracellular)

575. MNXR37224_i, EC 2.3.1.-
   (KDO)2-(palmitoleoyl)-lipid IVA + holo-[acyl-carrier protein] ⇌ a palmitoleoyl-[acp] + (KDO)2-lipid IVA  (intracellular)

576. MNXR37790_i
   a 3-oxo-petroslinoyl-[acp] + CO(2) + holo-[acyl-carrier protein] ⇌ a Δ4-hexadecenoyl-[acp] + a malonyl-[acp]  (intracellular)

577. MNXR47463_i, EC 2.3.1.41
   CO(2) + an acetoacetyl-[acp] + holo-[acyl-carrier protein] ⇌ acetyl-[acyl-carrier protein] + a malonyl-[acp]  (intracellular)
   Genes: MetaCyc_GJAA_3462_MONOMER or MetaCyc_GJAA_3686_MONOMER or MetaCyc_GJAA_816_MONOMER or MetaCyc_GJAA_1561_MONOMER

578. MNXR19386_i, EC 2.3.1.180
   CoA + CO(2) + an acetoacetyl-[acp] ⇌ acetyl-CoA(4-) + a malonyl-[acp]  (intracellular)
   Genes: MetaCyc_GJAA_3462_MONOMER or MetaCyc_GJAA_816_MONOMER or MetaCyc_GJAA_1561_MONOMER

579. MNXR24531_i, EC 2.3.1.41
   CoA + CO(2) + a 3-oxo-behenoyl-[acp] ⇌ icosanoyl-CoA(4-) + a malonyl-[acp]  (intracellular)
   Genes: MetaCyc_GJAA_6206_MONOMER or MetaCyc_GJAA_3462_MONOMER or MetaCyc_GJAA_3686_MONOMER or MetaCyc_GJAA_816_MONOMER or MetaCyc_GJAA_1561_MONOMER

580. MNXR37931_i
   a cis-Δ3-decenoyl-[acp] + a malonyl-[acp] ⇌ a 3-oxo-cis-Δ5-dodecenoyl-[acp] + CO(2) + holo-[acyl-carrier protein]  (intracellular)
   Genes: MetaCyc_GJAA_6206_MONOMER or MetaCyc_GJAA_3462_MONOMER or MetaCyc_GJAA_816_MONOMER or MetaCyc_GJAA_1561_MONOMER

581. MNXR37202_i, EC 2.3.1.-
   (KDO)2-(palmitoleoyl-myristoyl)-lipid A + holo-[acyl-carrier protein] ⇌ a myristoyl-[acp] + (KDO)2-(palmitoleoyl)-lipid IVA  (intracellular)

582. MNXR23953_i, EC 1.3.1.9
   H(+) + NADH(2-) + a trans tetradec-2-enoyl-[acp] ⇌ a myristoyl-[acp] + NAD(+)  (intracellular)
   Genes: MetaCyc_GJAA_778_MONOMER or MetaCyc_GJAA_2072_MONOMER

583. MNXR23880_i, EC 1.3.1.39
   H(+) + NADPH + a trans tetradec-2-enoyl-[acp] ⇌ NADP(+) + a myristoyl-[acp]  (intracellular)

584. MNXR23883_i, EC 1.3.1.39
   H(+) + NADPH + a trans hexadecenoyl-[acp] ⇌ a palmitoyl-[acp] + NADP(+)  (intracellular)

585. MNXR37887_i, EC 3.1.2.14
   H2O + a palmitoyl-[acp] ⇌ H(+) + palmitate + holo-[acyl-carrier protein]  (intracellular)

586. MNXR22144_i, EC 3.1.1.32
   H2O + 1-palmitoyl-2-linoleoyl-phosphatidylcholine ⇌ H(+) + palmitate + 2-18:2(9Z,12Z)-lysophosphatidylcholine  (intracellular)
   Genes: MetaCyc_GJAA_4952_MONOMER

587. MNXR23954_i, EC 1.3.1.9
   H(+) + NADH(2-) + a trans hexadecenoyl-[acp] ⇌ a palmitoyl-[acp] + NAD(+)  (intracellular)
   Genes: MetaCyc_GJAA_778_MONOMER or MetaCyc_GJAA_2072_MONOMER

588. MNXR23952_i, EC 1.3.1.9
   H(+) + NADH(2-) + a trans dodec-2-enoyl-[acp] ⇌ a dodecanoyl-[acp] + NAD(+)  (intracellular)
   Genes: MetaCyc_GJAA_778_MONOMER or MetaCyc_GJAA_2072_MONOMER

589. MNXR23876_i, EC 1.3.1.39
   H(+) + NADPH + a trans dodec-2-enoyl-[acp] ⇌ NADP(+) + a dodecanoyl-[acp]  (intracellular)

590. MNXR23888_i, EC 1.1.1.100
   H(+) + a 3-oxo-petroslinoyl-[acp] + NADPH ⇌ a (R)-3-hydroxypetroselinoyl-[acp] + NADP(+)  (intracellular)
   Genes: MetaCyc_GJAA_4048_MONOMER or MetaCyc_GJAA_4075_MONOMER or MetaCyc_GJAA_3154_MONOMER or MetaCyc_GJAA_3412_MONOMER or MetaCyc_GJAA_3461_MONOMER or MetaCyc_GJAA_3687_MONOMER or MetaCyc_GJAA_846_MONOMER or MetaCyc_GJAA_851_MONOMER or MetaCyc_GJAA_1564_MONOMER or MetaCyc_GJAA_2271_MONOMER

591. MNXR21506_i, EC 1.1.1.100
   H(+) + a 3-oxo-glutaryl-[acp] methyl ester + NADPH ⇌ a 3R-hydroxyglutaryl-[acp] methyl ester + NADP(+)  (intracellular)
   Genes: MetaCyc_GJAA_4048_MONOMER or MetaCyc_GJAA_4075_MONOMER or MetaCyc_GJAA_3154_MONOMER or MetaCyc_GJAA_3412_MONOMER or MetaCyc_GJAA_3461_MONOMER or MetaCyc_GJAA_3687_MONOMER or MetaCyc_GJAA_846_MONOMER or MetaCyc_GJAA_851_MONOMER or MetaCyc_GJAA_1564_MONOMER or MetaCyc_GJAA_2271_MONOMER

592. MNXR64079_i, EC 1.1.1.100
   H(+) + a cis,cis-delta17,29-3-oxo-C48:2-[acp] + NADPH ⇌ a cis,cis-delta17,29-3-hydroxyC48:2-[acp] + NADP(+)  (intracellular)
   Genes: MetaCyc_GJAA_4048_MONOMER or MetaCyc_GJAA_4075_MONOMER or MetaCyc_GJAA_3154_MONOMER or MetaCyc_GJAA_3412_MONOMER or MetaCyc_GJAA_3461_MONOMER or MetaCyc_GJAA_3687_MONOMER or MetaCyc_GJAA_846_MONOMER or MetaCyc_GJAA_851_MONOMER or MetaCyc_GJAA_1564_MONOMER or MetaCyc_GJAA_2271_MONOMER

593. MNXR20300_i, EC 1.3.1.34
   H(+) + trans-Δ2, cis-Δ4-decadienoyl-CoA + NADPH ⇌ NADP(+) + trans-dec-2-enoyl-CoA  (intracellular)
   Genes: MetaCyc_GJAA_5293_MONOMER

594. MNXR22954_i, EC 1.3.1.34
   H(+) + NADP(+) + a trans-3-enoyl-CoA ⇌ a 2-trans-4-cis-dienoyl-CoA + NADPH  (intracellular)
   Genes: MetaCyc_GJAA_5293_MONOMER

595. MNXR23866_i, EC 1.3.1.39
   H(+) + NADPH + a trans hex-2-enoyl-[acp] ⇌ NADP(+) + a hexanoyl-[acp]  (intracellular)

596. MNXR23949_i, EC 1.3.1.9
   H(+) + NADH(2-) + a trans hex-2-enoyl-[acp] ⇌ a hexanoyl-[acp] + NAD(+)  (intracellular)
   Genes: MetaCyc_GJAA_778_MONOMER or MetaCyc_GJAA_2072_MONOMER

597. MNXR62675_i, EC 1.2.1.-
   H(+) + NADH(2-) + propanoyl-CoA ⇌ CoA + NAD(+) + propanal  (intracellular)

598. MNXR23948_i, EC 1.3.1.9
   H(+) + NADH(2-) + a crotonyl-[acp] ⇌ a butyryl-[acp] + NAD(+)  (intracellular)
   Genes: MetaCyc_GJAA_778_MONOMER or MetaCyc_GJAA_2072_MONOMER

599. acyl-[acyl-carrier-protein]:NAD+ oxidoreductase (MNXR56671_i), EC 1.3.1.9
   H(+) + NADH(2-) + a trans-2-enoyl-[acyl-carrier protein] ⇌ NAD(+) + acyl-[acyl-carrier protein]  (intracellular)
   Genes: MetaCyc_GJAA_778_MONOMER or MetaCyc_GJAA_2072_MONOMER
   KEGG R01403

600. (S)-Carnitine:NAD+ oxidoreductase (MNXR6820_i), EC 1.1.1.254
   (S)-carnitine + NAD(+) ⇌ H(+) + NADH(2-) + 3-dehydrocarnitine  (intracellular)
   KEGG R01921

601. MNXR22716_i
   H(+) + 3-dehydrocarnitine ⇌ CO(2) + trimethylaminoacetone  (intracellular)

602. MNXR22717_i
   9 H(+) + CO(2) + betaine ⇌ trimethylaminoacetone + 3 H2O  (intracellular)

603. MNXR62395_i, EC 2.3.1.194
   H(+) + acetyl-CoA(4-) + malonyl-CoA ⇌ CoA + CO(2) + acetoacetyl-CoA  (intracellular)
   Genes: MetaCyc_GJAA_1188_MONOMER

604. 1-Carboxyvinyl carboxyphosphonate phosphorylmutase (decarboxylating) (MNXR8335_i), EC 2.7.8.23
   H(+) + 1-carboxylatovinyl carboxylatophosphonate(3-) ⇌ CO(2) + 3-[hydroxy(oxido)phosphoranyl]pyruvate(2-)  (intracellular)
   Genes: MetaCyc_GJAA_4280_MONOMER
   KEGG R05165

605. MNXR24112_i, EC 1.2.4.1
   H(+) + pyruvate + a [pyruvate dehydrogenase E2 protein] N6-lipoyl-L-lysine ⇌ CO(2) + a [pyruvate dehydrogenase E2 protein] N6-S-acetyldihydrolipoyl-L-lysine  (intracellular)
   Genes: MetaCyc_GJAA_6149_MONOMER or MetaCyc_GJAA_6150_MONOMER or MetaCyc_GJAA_1237_MONOMER or MetaCyc_GJAA_1238_MONOMER

606. MNXR62612_i
   Thiamine diphosphate + a [pyruvate dehydrogenase E2 protein] N6-S-acetyldihydrolipoyl-L-lysine ⇌ a [pyruvate dehydrogenase E2 protein] N6-lipoyl-L-lysine + 2-Hydroxyethyl-ThPP  (intracellular)
   Genes: MetaCyc_GJAA_6149_MONOMER or MetaCyc_GJAA_6150_MONOMER or MetaCyc_GJAA_1237_MONOMER or MetaCyc_GJAA_1238_MONOMER

607. MNXR62640_i, EC 2.5.1.3
   2 H(+) + 2-Methyl-4-amino-5-hydroxymethylpyrimidine diphosphate + 2-(2-carboxy-4-methylthiazol-5-yl)ethyl phosphate ⇌ diphosphate(3-) + CO(2) + thiamine(1+) monophosphate(2-)  (intracellular)

608. MNXR24053_i
   CO(2) + Cl(-) + protoanemonin ⇌ (2-chloro-5-oxo-2,5-dihydro-2-furyl)acetate  (intracellular)
   Genes: MetaCyc_GJAA_3828_MONOMER

609. MNXR13050_i
   H2O + (2-chloro-5-oxo-2,5-dihydro-2-furyl)acetate ⇌ 2 H(+) + Cl(-) + maleylacetate  (intracellular)

610. MNXR61974_i, EC 2.5.1.18
   H(+) + 2,4-dinitrophenyl-S-glutathione + Cl(-) ⇌ 1-chloro-2,4-dinitrobenzene + glutathione  (intracellular)
   Genes: MetaCyc_GJAA_5761_MONOMER or MetaCyc_GJAA_5531_MONOMER or MetaCyc_GJAA_5553_MONOMER or MetaCyc_GJAA_3035_MONOMER or MetaCyc_GJAA_3127_MONOMER or MetaCyc_GJAA_3486_MONOMER or MetaCyc_GJAA_2411_MONOMER or MetaCyc_GJAA_2457_MONOMER or MetaCyc_GJAA_2625_MONOMER or MetaCyc_GJAA_2688_MONOMER

611. MNXR20437_i, EC 2.5.1.18
   glutathione + RX ⇌ HX + a glutathione-toxin conjugate  (intracellular)
   Genes: MetaCyc_GJAA_5761_MONOMER or MetaCyc_GJAA_5531_MONOMER or MetaCyc_GJAA_5553_MONOMER or MetaCyc_GJAA_3035_MONOMER or MetaCyc_GJAA_3127_MONOMER or MetaCyc_GJAA_3486_MONOMER or MetaCyc_GJAA_2411_MONOMER or MetaCyc_GJAA_2457_MONOMER or MetaCyc_GJAA_2625_MONOMER or MetaCyc_GJAA_2688_MONOMER

612. MNXR23095_i
   glutathione + intracellular S0 ⇌ S-sulfanylglutathionate(1-)  (intracellular)

613. MNXR37333_i
   2 H(+) + 2 S-sulfanylglutathionate(1-) ⇌ bisorganyltrisulfane + hydrogen sulfide  (intracellular)

614. MNXR37478_i
   a DsrC protein with an intramolecular disulfide bond + hydrogen sulfide ⇌ [DsrC] persulfide  (intracellular)

615. MNXR21811_i, EC 1.8.99.1
   3 H2O + [DsrC] persulfide ⇌ HSO(3)(-) + a DsrC protein with an intramolecular disulfide bond  (intracellular)
   Genes: MetaCyc_GJAA_719_MONOMER

616. MNXR20355_i
   H(+) + 2 H(+) + 2 Fe(2+) + sulfate ⇌ 2 Fe(3+) + H2O + HSO(3)(-)  (intracellular)
   Genes: MetaCyc_GJAA_4686_MONOMER

617. MNXR22215_i
   2 Fe(2+) + 2 dioxygen ⇌ 2 Fe(3+) + 2 superoxide  (intracellular)

618. MNXR62621_i
   H(+) + Fe(2+) + hydrogen peroxide ⇌ Fe(3+) + H2O + hydroxyl  (intracellular)

619. MNXR62372_i
   H(+) + 8-oxo-dGTP ⇌ dGTP(3-) + hydroxyl  (intracellular)

620. MNXR62371_i
   H(+) + 8-oxo-GTP ⇌ GTP + hydroxyl  (intracellular)

621. MNXR24366_i
   H2O + dGTP(3-) + an oxidized flavodoxin ⇌ a reduced flavodoxin + GTP  (intracellular)

622. MNXR24365_i
   H2O + dATP + an oxidized flavodoxin ⇌ ATP + a reduced flavodoxin  (intracellular)

623. MNXR24363_i
   H2O + dCTP(3-) + an oxidized flavodoxin ⇌ a reduced flavodoxin + CTP(3-)  (intracellular)

624. MNXR24364_i
   H2O + an oxidized flavodoxin + dUTP(3-) ⇌ UTP (3-) + a reduced flavodoxin  (intracellular)

625. MNXR24870_i, EC 2.7.7.59
   diphosphate(3-) + a uridylylated PII protein ⇌ a PII protein + UTP (3-)  (intracellular)
   Genes: MetaCyc_GJAA_1592_MONOMER

626. MNXR14429_i, EC 3.1.3.2, 3.6.1.29, 3.6.1.5
   H(+) + 2 H(+) + UMP(2-) + 2 phosphate ⇌ UTP (3-) + 2 H2O  (intracellular)

627. CTP:N-acylneuraminate cytidylyltransferase (MNXR57146_i), EC 2.7.7.43
   diphosphate(3-) + CMP-N-acyl-beta-neuraminate ⇌ N-acylneuraminate + CTP(3-)  (intracellular)
   Genes: MetaCyc_GJAA_6183_MONOMER or MetaCyc_GJAA_6242_MONOMER
   KEGG R02599

628. MNXR63849_i, EC 2.7.7.43
   H(+) + diphosphate(3-) + CMP-N-acetyl-beta-neuraminate ⇌ CTP(3-) + N-acetylneuraminate  (intracellular)
   Genes: MetaCyc_GJAA_6183_MONOMER or MetaCyc_GJAA_6242_MONOMER

629. MNXR62044_i, EC 2.5.1.56
   H2O + N-acetyl-alpha-D-mannosamine + phosphoenolpyruvate ⇌ phosphate + N-acetylneuraminate  (intracellular)

630. MNXR9881_i, EC 3.6.1.5
   2 H2O + CTP(3-) ⇌ H(+) + 2 H(+) + CMP + 2 phosphate  (intracellular)

631. MNXR63932_i, EC 2.7.7.41
   H(+) + a 1,2-diacylglycerol-3-phosphate + CTP(3-) ⇌ diphosphate(3-) + a CDP-2,3,4-saturated-diacylglycerol  (intracellular)
   Genes: MetaCyc_GJAA_998_MONOMER

632. MNXR21418_i, EC 2.7.7.80
   a carboxy-adenylated small subunit of molybdopterin synthase + diphosphate(3-) ⇌ a small subunit of molybdopterin synthase + ATP  (intracellular)

633. MNXR63500_i, EC 2.8.1.12
   2 a small subunit of molybdopterin synthase + molybdopterin(3-) ⇌ 2 a thiocarboxylated small subunit of molybdopterin synthase + precursor Z + H2O  (intracellular)

634. MNXR22178_i, EC 2.8.1.11
   a carboxy-adenylated small subunit of molybdopterin synthase + an [L-cysteine desulfurase]-S-sulfanyl-L-cysteine ⇌ a thiocarboxylated small subunit of molybdopterin synthase + AMP + an L-cysteine desulfurase  (intracellular)
   Genes: MetaCyc_GJAA_2158_MONOMER

635. MNXR22265_i
   AMP + an L-cysteine desulfurase + a thiocarboxy-adenylated-[ThiS-Protein] ⇌ an [L-cysteine desulfurase]-S-sulfanyl-L-cysteine + a carboxy-adenylated-[ThiS sulfur-carrier protein]  (intracellular)

636. MNXR49618_i
   an L-cysteine desulfurase + S-sulfanyl-[acceptor] ⇌ an [L-cysteine desulfurase]-S-sulfanyl-L-cysteine + a sulfur acceptor  (intracellular)
   Genes: MetaCyc_GJAA_4761_MONOMER or MetaCyc_GJAA_4925_MONOMER or MetaCyc_GJAA_508_MONOMER or MetaCyc_GJAA_1831_MONOMER or MetaCyc_GJAA_2142_MONOMER

637. MNXR24160_i, EC 2.8.1.7
   L-cysteine zwitterion + an L-cysteine desulfurase ⇌ L-alanine zwitterion + an [L-cysteine desulfurase]-S-sulfanyl-L-cysteine  (intracellular)
   Genes: MetaCyc_GJAA_4761_MONOMER or MetaCyc_GJAA_4925_MONOMER or MetaCyc_GJAA_508_MONOMER or MetaCyc_GJAA_1831_MONOMER or MetaCyc_GJAA_2142_MONOMER

638. MNXR62633_i, EC 2.8.1.7
   H(+) + L-cysteine zwitterion + a sulfur acceptor ⇌ L-alanine zwitterion + S-sulfanyl-[acceptor]  (intracellular)
   Genes: MetaCyc_GJAA_4761_MONOMER or MetaCyc_GJAA_4925_MONOMER or MetaCyc_GJAA_508_MONOMER or MetaCyc_GJAA_1831_MONOMER or MetaCyc_GJAA_2142_MONOMER

639. MNXR49832_i, EC 2.8.1.7
   L-cysteine zwitterion + a [ThiI sulfur-carrier protein]-L-cysteine ⇌ a [ThiI sulfur-carrier protein]-S-sulfanylcysteine + L-alanine zwitterion  (intracellular)
   Genes: MetaCyc_GJAA_4761_MONOMER or MetaCyc_GJAA_4925_MONOMER or MetaCyc_GJAA_508_MONOMER or MetaCyc_GJAA_1831_MONOMER or MetaCyc_GJAA_2142_MONOMER

640. MNXR24016_i
   a ThiI sulfur-carrier protein + AMP + a thiocarboxy-adenylated-[ThiS-Protein] ⇌ a [ThiI sulfur-carrier protein]-S-sulfanylcysteine + a carboxy-adenylated-[ThiS sulfur-carrier protein]  (intracellular)

641. MNXR9544_i, EC 4.1.99.18
   diphosphate(3-) + precursor Z ⇌ GTP  (intracellular)

642. MNXR63502_i, EC 2.7.7.75
   H(+) + ATP + molybdopterin(3-) ⇌ diphosphate(3-) + adenylyl-molybdopterin  (intracellular)

643. adenylyl-molybdopterin:molybdate molybdate transferase (AMP-forming) (MNXR61222_i), EC 2.10.1.1
   H(+) + molybdic acid + adenylyl-molybdopterin ⇌ 3 H(+) + AMP + H2O + MoO2-molybdopterin cofactor  (intracellular)
   Genes: MetaCyc_GJAA_1439_MONOMER
   KEGG R09735

644. MNXR63860_i, EC 2.7.7.77
   H(+) + MoO2-molybdopterin cofactor + GTP ⇌ diphosphate(3-) + Mo(VI)-molybdopterin guanine dinucleotide  (intracellular)
   Genes: MetaCyc_GJAA_588_MONOMER or MetaCyc_GJAA_1209_MONOMER

645. MNXR63945_i, EC 3.1.7.2
   H(+) + diphosphate(3-) + GTP ⇌ H(+) + guanosine 3'-diphosphate 5'-triphosphate + H2O  (intracellular)
   Genes: MetaCyc_GJAA_1410_MONOMER

646. MNXR55114_i, EC 2.4.2.-
   H(+) + 5-phosphoribosyl diphosphate + 4-aminobenzoate ⇌ diphosphate(3-) + CO(2) + 4-(β-D-ribofuranosyl)aminobenzene-5'-phosphate  (intracellular)
   Genes: MetaCyc_GJAA_3559_MONOMER or MetaCyc_GJAA_3733_MONOMER

647. R03758 (MNXR731_i), EC 1.1.1.103
   2 H(+) + L-2-amino-3-oxobutanoate ⇌ ammonioacetone + CO(2)  (intracellular)
   KEGG R03758

648. MNXR61462_i, EC 1.2.2.4
   2 H(+) + 2 ferrocytochrome b-561 + CO(2) ⇌ 2 ferricytochrome b-561 + H2O + carbon monoxide  (intracellular)
   Genes: MetaCyc_GJAA_4620_MONOMER or MetaCyc_GJAA_4621_MONOMER or MetaCyc_GJAA_912_MONOMER or MetaCyc_GJAA_1225_MONOMER

649. MNXR62387_i, EC 2.3.1.-
   3 H(+) + p-dihydrocoumaroyl-CoA + 3 malonyl-CoA ⇌ 4 CoA + 3 CO(2) + phloretin  (intracellular)
   Genes: MetaCyc_GJAA_4590_MONOMER

650. MNXR20389_i, EC 1.4.4.2
   glycine + a [glycine-cleavage complex H protein] N6-lipoyl-L-lysine ⇌ a [glycine-cleavage complex H protein] N6-aminomethyldihydrolipoyl-L-lysine + CO(2)  (intracellular)
   Genes: MetaCyc_GJAA_1168_MONOMER or MetaCyc_GJAA_1169_MONOMER

651. MNXR63361_i, EC 2.3.1.-
   3 H(+) + 3 malonyl-CoA + (E)-cinnamoyl-CoA(4-) ⇌ 4 CoA + 3 CO(2) + pinocembrin chalcone  (intracellular)
   Genes: MetaCyc_GJAA_4590_MONOMER

652. MNXR62047_i, EC 2.3.1.74
   3 H(+) + 4-coumaroyl-CoA + 3 malonyl-CoA ⇌ 4 CoA + 2',4,4',6'-tetrahydroxychalcone + 3 CO(2)  (intracellular)
   Genes: MetaCyc_GJAA_4590_MONOMER

653. MNXR63397_i, EC 2.3.1.-
   H(+) + 2 malonyl-CoA + isovaleryl-CoA ⇌ 3 CoA + 2 CO(2) + 6-isobutyl-4-hydroxy-2-pyrone  (intracellular)
   Genes: MetaCyc_GJAA_4590_MONOMER

654. MNXR22886_i, EC 4.1.1.72
   H(+) + 3-methyl-2-oxobutanoate ⇌ CO(2) + isobutyraldehyde  (intracellular)

655. 3-methyl-2-oxobutanoate:NAD+ oxidoreductase (CoA-mehtylpropanoylating) (MNXR3956_i), EC 1.2.1.25
   CoA + 3-methyl-2-oxobutanoate + NAD(+) ⇌ NADH(2-) + CO(2) + isobutyryl-CoA  (intracellular)
   Genes: MetaCyc_GJAA_5056_MONOMER
   KEGG R01210

656. MNXR63219_i
   H(+) + a 2(R)-hydroperoxy fatty acid ⇌ CO(2) + H2O + fatty aldehyde  (intracellular)

657. MNXR62024_i, EC 1.3.8.-
   H(+) + isobutyryl-CoA + FAD ⇌ H(+) + FADH2 + methylacrylyl-CoA  (intracellular)
   Genes: MetaCyc_GJAA_2987_MONOMER

658. MNXR62029_i, EC 4.2.1.17
   H2O + methylacrylyl-CoA ⇌ 3-hydroxy-2-methylpropanoyl-CoA(4-)  (intracellular)
   Genes: MetaCyc_GJAA_5054_MONOMER or MetaCyc_GJAA_2983_MONOMER or MetaCyc_GJAA_3495_MONOMER or MetaCyc_GJAA_3548_MONOMER or MetaCyc_GJAA_1036_MONOMER or MetaCyc_GJAA_1678_MONOMER or MetaCyc_GJAA_1683_MONOMER or MetaCyc_GJAA_2553_MONOMER

659. 3-Hydroxy-2-methylpropanoyl-CoA hydrolase (MNXR5724_i), EC 3.1.2.4
   H(+) + CoA + 3-hydroxy-2-isobutyrate ⇌ 3-hydroxy-2-methylpropanoyl-CoA(4-) + H2O  (intracellular)
   Genes: MetaCyc_GJAA_1036_MONOMER
   KEGG R03352

660. MNXR22348_i
   NADH(2-) + H2O ⇌ (6S)-6beta-hydroxy-1,4,5,6-tetrahydronicotinamide adenine dinucleotide  (intracellular)

661. R04049 (MNXR1516_i), EC 1.1.1.125
   H(+) + NADH(2-) + 3-dehydro-2-deoxy-D-gluconate ⇌ 2-deoxy-D-gluconate + NAD(+)  (intracellular)
   Genes: MetaCyc_GJAA_5550_MONOMER or MetaCyc_GJAA_4326_MONOMER
   KEGG R04049

662. MNXR61936_i, EC 1.3.1.76
   2 H(+) + NADH(2-) + sirohydrochlorin ⇌ H(+) + precorrin-2(7-) + NAD(+)  (intracellular)
   Genes: MetaCyc_GJAA_717_MONOMER

663. MNXR4977_i, EC 1.1.1.58
   H(+) + NADH(2-) + D-tagaturonate ⇌ D-altronate + NAD(+)  (intracellular)
   Genes: MetaCyc_GJAA_4796_MONOMER

664. MNXR62331_i, EC 1.2.1.27
   H(+) + NADH(2-) + bicarbonate + propanoyl-CoA ⇌ CoA + H2O + NAD(+) + (S)-methylmalonate semialdehyde  (intracellular)

665. RXN-14056
   (R)-methylmalonate-semialdehyde ⇌ (S)-methylmalonate semialdehyde  (intracellular)

666. MNXR22349_i
   NADH(2-) + H2O ⇌ (6R)-6beta-hydroxy-1,4,5,6-tetrahydronicotinamide adenine dinucleotide  (intracellular)

667. MNXR55353_i, EC 6.2.1.3
   diphosphate(3-) + (Z)-15-tetracosenoyl-CoA + AMP ⇌ CoA + ATP + nervonate  (intracellular)
   Genes: MetaCyc_GJAA_5866_MONOMER or MetaCyc_GJAA_4672_MONOMER or MetaCyc_GJAA_3121_MONOMER or MetaCyc_GJAA_3432_MONOMER or MetaCyc_GJAA_288_MONOMER or MetaCyc_GJAA_1499_MONOMER

668. RXN66-484
   pristanate + CoA + ATP ⇌ pristanoyl-CoA + diphosphate(3-) + AMP  (intracellular)
   Genes: MetaCyc_GJAA_5866_MONOMER or MetaCyc_GJAA_4672_MONOMER or MetaCyc_GJAA_3121_MONOMER or MetaCyc_GJAA_3432_MONOMER or MetaCyc_GJAA_288_MONOMER or MetaCyc_GJAA_1499_MONOMER

669. RXN66-480
   phytenate: C20H37O2 + ATP + CoA ⇌ phytenoyl-CoA: C41H68N7O17P3S + AMP + diphosphate(3-)  (intracellular)
   Genes: MetaCyc_GJAA_5866_MONOMER or MetaCyc_GJAA_4672_MONOMER or MetaCyc_GJAA_3121_MONOMER or MetaCyc_GJAA_3432_MONOMER or MetaCyc_GJAA_288_MONOMER or MetaCyc_GJAA_1499_MONOMER

670. MNXR2041_i, EC 6.2.1.2, 6.2.1.3
   diphosphate(3-) + AMP + octanoyl-CoA(4-) ⇌ CoA + ATP + octanoate  (intracellular)
   Genes: MetaCyc_GJAA_5866_MONOMER or MetaCyc_GJAA_4672_MONOMER or MetaCyc_GJAA_3121_MONOMER or MetaCyc_GJAA_3432_MONOMER or MetaCyc_GJAA_288_MONOMER or MetaCyc_GJAA_1499_MONOMER

671. diphosphate phosphohydrolase (MNXR4373_i), EC 3.6.1.1
   H(+) + 2 phosphate ⇌ diphosphate(3-) + H2O  (intracellular)
   Genes: MetaCyc_GJAA_2699_MONOMER
   KEGG R00004

672. MNXR1994_i, EC 6.2.1.3
   caprate + CoA + ATP ⇌ diphosphate(3-) + AMP + decanoyl-CoA  (intracellular)
   Genes: MetaCyc_GJAA_5866_MONOMER or MetaCyc_GJAA_4672_MONOMER or MetaCyc_GJAA_3121_MONOMER or MetaCyc_GJAA_3432_MONOMER or MetaCyc_GJAA_288_MONOMER or MetaCyc_GJAA_1499_MONOMER

673. MNXR63935_i, EC 2.5.1.75
   Dimethylallyl diphosphate + polynucleotide ⇌ diphosphate(3-) + a tRNA containing N6-dimethylallyladenosine  (intracellular)
   Genes: MetaCyc_GJAA_2069_MONOMER

674. MNXR61616_i, EC 2.7.7.61
   2 H(+) + a citrate lyase apo-[acyl-carrier protein] + 2'-(5''-triphosphoribosyl)-3'-dephospho-CoA ⇌ diphosphate(3-) + a citrate lyase holo-[acyl-carrier protein]  (intracellular)

675. MNXR62726_i, EC 6.2.1.3
   diphosphate(3-) + AMP + eicosapentaenoyl-CoA ⇌ CoA + all-cis-5,8,11,14,17-icosapentaenoate + ATP  (intracellular)
   Genes: MetaCyc_GJAA_5866_MONOMER or MetaCyc_GJAA_4672_MONOMER or MetaCyc_GJAA_3121_MONOMER or MetaCyc_GJAA_3432_MONOMER or MetaCyc_GJAA_288_MONOMER or MetaCyc_GJAA_1499_MONOMER

676. MNXR62670_i, EC 6.2.1.3
   2 H(+) + 3-oxocholest-4-en-26-oate + CoA + ATP ⇌ diphosphate(3-) + AMP + 3-oxocholest-4-en-26-oyl-CoA  (intracellular)
   Genes: MetaCyc_GJAA_5866_MONOMER or MetaCyc_GJAA_4672_MONOMER or MetaCyc_GJAA_3121_MONOMER or MetaCyc_GJAA_3432_MONOMER or MetaCyc_GJAA_288_MONOMER or MetaCyc_GJAA_1499_MONOMER

677. MNXR24786_i
   6 H(+) + 4 Fe(2+) + glutathione + HSO(3)(-) ⇌ H(+) + 4 Fe(3+) + 3 H2O + S-sulfanylglutathionate(1-)  (intracellular)

678. MNXR24790_i
   elemental sulfur + glutathione ⇌ S-sulfanylglutathionate(1-)  (intracellular)

679. superoxide:superoxide oxidoreductase (MNXR4893_i), EC 1.15.1.1
   2 H(+) + 2 superoxide ⇌ hydrogen peroxide + dioxygen  (intracellular)
   Genes: MetaCyc_GJAA_2408_MONOMER
   KEGG R00275

680. MNXR23209_i, EC 1.10.3.1
   2 H2O + 2 3-(2-propenoic acid)-o-benzoquinone ⇌ dioxygen + 2 cis-caffeate  (intracellular)
   Genes: MetaCyc_GJAA_2687_MONOMER

681. catechol:oxygen oxidoreductase (MNXR7601_i), EC 1.10.3.1, 1.14.18.1
   2 H2O + 2 1,2-benzoquinone ⇌ 2 catechol + dioxygen  (intracellular)
   Genes: MetaCyc_GJAA_2687_MONOMER
   KEGG R00058

682. MNXR26467_i, EC 1.7.3.3
   H(+) + urate + H2O + dioxygen ⇌ 5-hydroxyisouric acid + hydrogen peroxide  (intracellular)
   Genes: MetaCyc_GJAA_939_MONOMER

683. MNXR22261_i, EC 1.4.3.19
   H(+) + 2-iminoacetate + hydrogen peroxide ⇌ glycine + dioxygen  (intracellular)
   Genes: MetaCyc_GJAA_300_MONOMER

684. L-threo-3-Phenylserine benzaldehyde-lyase (glycine-forming) (MNXR7162_i), EC 4.1.2.26
   glycine + benzaldehyde ⇌ L-threo-3-phenylserine zwitterion  (intracellular)
   Genes: MetaCyc_GJAA_5129_MONOMER
   KEGG R01766

685. D-alanine:oxygen oxidoreductase (deaminating) (MNXR1423_i), EC 1.4.3.19, 1.4.3.3
   NH4(+) + hydrogen peroxide + pyruvate ⇌ D-alanine zwitterion + H2O + dioxygen  (intracellular)
   Genes: MetaCyc_GJAA_300_MONOMER
   KEGG R05861

686. D-Ala-D-Ala dipeptidase (MNXR612_i), EC 3.4.13.22, 3.4.17.14
   H2O + D-alanyl-D-alanine ⇌ 2 D-alanine zwitterion  (intracellular)
   Genes: MetaCyc_GJAA_2777_MONOMER
   KEGG R07651

687. UDP-N-acetylmuramoyl-L-alanyl-D-glutamyl-6-carboxy-L-lysyl-D-alanyl-D-alanine carboxypeptidase (MNXR60968_i), EC 3.4.17.8
   D-alanine zwitterion + UDP-N-acetylmuramoyl-L-alanyl-D-glutamyl-meso-2,6-diaminoheptanedioate-D-alanine(4-) ⇌ UDP-N-acetylmuramoyl-L-alanyl-D-glutamyl-6-carboxy-L-lysyl-D-alanyl-D-alanine + H2O  (intracellular)
   Genes: MetaCyc_GJAA_6310_MONOMER or MetaCyc_GJAA_552_MONOMER or MetaCyc_GJAA_1598_MONOMER
   KEGG R08850

688. MNXR62348_i, EC 3.4.16.4
   a peptidoglycan dimer (meso-diaminopimelate containing) + 2 H2O ⇌ a peptidoglycan with D,D cross-links (meso-diaminopimelate containing) + 2 D-alanine zwitterion + Undecaprenyl diphosphate  (intracellular)
   Genes: MetaCyc_GJAA_6310_MONOMER or MetaCyc_GJAA_552_MONOMER or MetaCyc_GJAA_1598_MONOMER

689. MNXR62358_i, EC 3.4.16.4
   H(+) + a peptidoglycan with D,D cross-link (E. faecium) + 4 D-alanine zwitterion + Undecaprenyl diphosphate ⇌ 2 a peptidoglycan dimer (E. faeciums) + 3 H2O  (intracellular)
   Genes: MetaCyc_GJAA_6310_MONOMER or MetaCyc_GJAA_552_MONOMER or MetaCyc_GJAA_1598_MONOMER

690. MNXR62357_i, EC 2.4.1.129
   H(+) + a peptidoglycan dimer (E. faeciums) + Undecaprenyl diphosphate ⇌ 2 N-acetylmuramoyl-L-alanyl-D-isoglutaminyl-N-(β-D-asparaginyl)-L-lysyl-D-alanyl-D-alanine-diphosphoundecaprenyl-N-acetylglucosamine  (intracellular)
   Genes: MetaCyc_GJAA_365_MONOMER

691. MNXR62278_i, EC 3.4.16.4
   H(+) + a peptidoglycan with D,D cross-link (S. aureus) + 4 D-alanine zwitterion + Undecaprenyl diphosphate ⇌ 2 a peptidoglycan dimer (S. aureus) + 3 H2O  (intracellular)
   Genes: MetaCyc_GJAA_6310_MONOMER or MetaCyc_GJAA_552_MONOMER or MetaCyc_GJAA_1598_MONOMER

692. MNXR62347_i, EC 2.4.1.129
   H(+) + a peptidoglycan dimer (S. aureus) + Undecaprenyl diphosphate ⇌ 2 undecaprenyldiphospho-N-acetyl-(N-acetylglucosaminyl)muramoyl-L-alanyl-D-isoglutaminyl-(glycyl)5-L-lysyl-D-alanyl-D-alanine  (intracellular)
   Genes: MetaCyc_GJAA_365_MONOMER

693. MNXR35070_i, EC 3.4.17.14
   D-alanine zwitterion + UDP-N-acetylmuramoyl-L-alanyl-γ-D-glutamyl-L-lysyl-D-alanine ⇌ UDP-N-acetylmuramoyl-L-alanyl-gamma-D-glutamyl-L-lysyl-D-alanyl-D-alanine(3-) + H2O  (intracellular)
   Genes: MetaCyc_GJAA_6310_MONOMER or MetaCyc_GJAA_552_MONOMER or MetaCyc_GJAA_1598_MONOMER

694. MNXR26369_i, EC 6.3.2.10
   H(+) + UDP-N-acetylmuramoyl-L-alanyl-gamma-D-glutamyl-L-lysyl-D-alanyl-D-alanine(3-) + ADP + phosphate ⇌ ATP + D-alanyl-D-alanine + UDP-N-acetylmuramoyl-L-alanyl-D-gamma-glutamyl-L-lysine(3-)  (intracellular)
   Genes: MetaCyc_GJAA_1963_MONOMER

695. MNXR19851_i, EC 3.4.16.4
   D-alanine zwitterion + a N-acetylglucosamine--N-acetylmuramyl-(tetrapeptide) pyrophosphoryl-undecaprenol ⇌ a lipid II + H2O  (intracellular)
   Genes: MetaCyc_GJAA_6310_MONOMER or MetaCyc_GJAA_5084_MONOMER or MetaCyc_GJAA_552_MONOMER or MetaCyc_GJAA_1598_MONOMER

696. MNXR21182_i
   4 H2O + 2 a peptidoglycan dimer (mycobacteria) ⇌ H(+) + a peptidoglycan with D,D cross-links (mycobacteria) + 4 D-alanine zwitterion + ω, mono-trans,octa-cis-decaprenyl diphosphate  (intracellular)
   Genes: MetaCyc_GJAA_365_MONOMER

697. MNXR21372_i, EC 2.4.1.-
   H(+) + ω, mono-trans,octa-cis-decaprenyl diphosphate + a peptidoglycan dimer (mycobacteria) ⇌ 2 N-acetylglucosamine--N-acetylmuramyl-(pentapeptide) pyrophosphoryl-decaprenol  (intracellular)
   Genes: MetaCyc_GJAA_365_MONOMER

698. MNXR21181_i
   4 H2O + 2 a peptidoglycan dimer (mycobacteria) ⇌ H(+) + a peptidoglycan with L,D cross-links (mycobacteria) + 4 D-alanine zwitterion + ω, mono-trans,octa-cis-decaprenyl diphosphate  (intracellular)